One subsystem of Enterobacter-Hormaechei (paromita98/RECONSTRUCTION-OF-GENOME-SCALE-METABOLIC-MODEL), a genome-scale metabolic model of Enterobacter hormaechei: 6 reactions and 3 genes.

1. N-(omega)-Hydroxyarginine,NADPH:oxygen oxidoreductase, EC 1.14.13.39
   2 O2 + NADPH + 2 N-(omega)-Hydroxyarginine → 2 H2O + H+ + NADP + 2 Citrulline + 2 NO  (cytosol)
   Genes: NZ_CP035385_1_1241526_1242134

2. L-Citrulline:L-aspartate ligase (AMP-forming), EC 6.3.4.5
   ATP + Citrulline + L-Aspartate → PPi + 2 H+ + AMP + L-Argininosuccinate  (cytosol)
   Genes: NZ_CP035385_1_4226988_4228319

3. 2-(Nomega-L-arginino)succinate arginine-lyase (fumarate-forming), EC 4.3.2.1
   L-Argininosuccinate ⇌ Fumarate + L-Arginine  (cytosol)
   Genes: NZ_CP035385_1_4694773_4693406

4. L-Arginine,NADPH:oxygen oxidoreductase (nitric-oxide-forming), EC 1.14.13.39
   3 O2 + NADPH + 2 L-Arginine → 2 H2O + H+ + NADP + 2 Citrulline + 2 NO  (cytosol)
   Genes: NZ_CP035385_1_1241526_1242134

5. L-Arginine,NADPH:oxygen oxidoreductase (N-(omega)-hydroxyarginine-forming), EC 1.14.13.39
   H+ + O2 + NADPH + L-Arginine → H2O + NADP + N-(omega)-Hydroxyarginine  (cytosol)
   Genes: NZ_CP035385_1_1241526_1242134

6. L-Arginine,NADPH:oxygen oxidoreductase (nitric-oxide-forming), EC 1.14.13.39
   H+ + 4 O2 + 3 NADPH + 2 L-Arginine → 4 H2O + 3 NADP + 2 Citrulline + 2 NO  (cytosol)
   Genes: NZ_CP035385_1_1241526_1242134

Genes: NZ_CP035385_1_1241526_1242134, NZ_CP035385_1_4694773_4693406, NZ_CP035385_1_4226988_4228319

Subsystem: nitric oxide biosynthesis II (mammals)